A KEGG organism pathway
Organism: Luteolibacter sp. Populi (Prokaryotes > Bacteria > Verrucomicrobiota > Luteolibacter)
Projected from a reference pathway through KEGG orthologs, so not all of it need apply to this organism.
Only part of this genome's gene assignments is listed here.

## Reactions
- Glycerol => sn-Glycerol 3-phosphate. ATP + Glycerol <=> ADP + sn-Glycerol 3-phosphate (R00847, EC 2.7.1.30). Catalysed by glycerol kinase: glpK (ABWK72_12450).
- Acyl phosphate + sn-Glycerol 3-phosphate => 1-Acyl-sn-glycerol 3-phosphate. Acyl phosphate + sn-Glycerol 3-phosphate <=> 1-Acyl-sn-glycerol 3-phosphate + Orthophosphate (R12241, EC 2.3.1.275). Catalysed by acyl phosphate:glycerol-3-phosphate acyltransferase: plsY (ABWK72_03390).
- Acyl-[acyl-carrier protein] => Acyl phosphate. Acyl-[acyl-carrier protein] + Orthophosphate <=> Acyl phosphate + Acyl-carrier protein (R12240, EC 2.3.1.274). Catalysed by phosphate acyltransferase: plsX (ABWK72_00045).

Name of this pathway: Glycerolipid metabolism - Luteolibacter sp. Populi
KEGG pathway lup00561
Class: Metabolism > Lipid metabolism
